Microbial metabolism in diverse environments - Escherichia coli LY180 (part 2 of 2)
KEGG pathway ecol01120
Organism: Escherichia coli LY180 (Prokaryotes > Bacteria > Enterobacteria > Escherichia)
Derived from the reference map by orthology, which does not show that the pathway is active here.

Further reactions
* Succinate + 2-Hydroxy-2,4-pentadienoate <=> 2-Hydroxy-6-oxonona-2,4-diene-1,9-dioate. 2-Hydroxy-2,4-pentadienoate + Succinate <=> 2-Hydroxy-6-oxonona-2,4-diene-1,9-dioate + H2O (R02603, EC 3.7.1.14). Catalysed by 2-hydroxy-6-oxonona-2,4-dienedioate hydrolase: LY180_02135.
* (S)-Malate <=> Glyoxylate. (S)-Malate + CoA <=> Acetyl-CoA + H2O + Glyoxylate (R00472, EC 2.3.3.9). Catalysed by malate synthase: LY180_15375, LY180_21060.
* Pyruvate <=> Phosphoenolpyruvate. ATP + Pyruvate <=> ADP + Phosphoenolpyruvate (R00200, EC 2.7.1.40). Catalysed by pyruvate kinase: LY180_08735, LY180_09650.
* Pyruvate <=> Acetyl-CoA. Pyruvate + CoA + NAD+ <=> Acetyl-CoA + CO2 + NADH + H+ (R00209, EC 1.2.1.104). Catalysed by pyruvate dehydrogenase E1 component: aceE (LY180_00550); dihydrolipoyl dehydrogenase: LY180_00560; pyruvate dehydrogenase E2 component (dihydrolipoyllysine-residue acetyltransferase): aceF (LY180_00555).
* Pyruvate <=> Acetyl-CoA. Acetyl-CoA + Formate <=> CoA + Pyruvate (R00212, EC 2.3.1.54). Catalysed by formate C-acetyltransferase: LY180_04745, LY180_16085.
* Pyruvate + Succinate semialdehyde <=> 2,4-Dihydroxyhept-2-enedioate. Succinate semialdehyde + Pyruvate <=> 2,4-Dihydroxyhept-2-enedioate (R01647, EC 4.1.2.52). Catalysed by 4-hydroxy-2-oxoheptanedioate aldolase: LY180_22815.
* Succinate semialdehyde <=> Succinate. Succinate semialdehyde + NAD+ + H2O <=> Succinate + NADH + H+ (R00713, EC 1.2.1.16). Catalysed by succinate-semialdehyde dehydrogenase / glutarate-semialdehyde dehydrogenase: gabD.
* Succinate semialdehyde <=> Succinate. Succinate semialdehyde + NADP+ + H2O <=> Succinate + NADPH + H+ (R00714, EC 1.2.1.16, 1.2.1.79). Catalysed by succinate-semialdehyde dehydrogenase / glutarate-semialdehyde dehydrogenase: gabD.
* (S)-3-Hydroxybutanoyl-CoA <=> Acetoacetyl-CoA. (S)-3-Hydroxybutanoyl-CoA + NADP+ <=> Acetoacetyl-CoA + NADPH + H+ (R01976, EC 1.1.1.157). Catalysed by 3-hydroxybutyryl-CoA dehydrogenase: LY180_07295.
* L-Glutamate <=> L-Glutamine. 2 L-Glutamate + NADP+ <=> L-Glutamine + 2-Oxoglutarate + NADPH + H+ (R00114, EC 1.4.1.13). Catalysed by glutamate synthase (NADPH) large chain: gltB; glutamate synthase (NADPH) small chain: LY180_16595.
* 2-Oxoglutarate <=> Succinyl-CoA. 2-Oxoglutarate + CoA + NAD+ <=> Succinyl-CoA + CO2 + NADH + H+ (R08549, EC 1.2.1.105). Catalysed by 2-oxoglutarate dehydrogenase E1 component: LY180_03830; dihydrolipoyl dehydrogenase: LY180_00560; 2-oxoglutarate dehydrogenase E2 component (dihydrolipoamide succinyltransferase): LY180_03835.
* L-Glutamate <=> 4-Aminobutanoate. L-Glutamate <=> 4-Aminobutanoate + CO2 (R00261, EC 4.1.1.15). Catalysed by glutamate decarboxylase: LY180_07735, LY180_18030.
* 4-Aminobutanoate <=> Succinate semialdehyde. 4-Aminobutanoate + 2-Oxoglutarate <=> Succinate semialdehyde + L-Glutamate (R01648, EC 2.6.1.19). Catalysed by 4-aminobutyrate aminotransferase: LY180_06630; 4-aminobutyrate aminotransferase / (S)-3-amino-2-methylpropionate transaminase / 5-aminovalerate transaminase: LY180_13485.
* L-Glutamate <=> L-Glutamyl-tRNA(Glu). tRNA(Glu) + L-Glutamate + ATP <=> L-Glutamyl-tRNA(Glu) + Diphosphate + AMP (R05578, EC 6.1.1.17). Catalysed by glutamyl-tRNA synthetase: gltX (LY180_12365).
* L-Glutamyl-tRNA(Glu) <=> (S)-4-Amino-5-oxopentanoate. L-Glutamyl-tRNA(Glu) + NADPH + H+ <=> (S)-4-Amino-5-oxopentanoate + tRNA(Glu) + NADP+ (R04109, EC 1.2.1.70). Catalysed by glutamyl-tRNA reductase: hemA (LY180_06145).
* (S)-4-Amino-5-oxopentanoate <=> 5-Aminolevulinate. 5-Aminolevulinate <=> (S)-4-Amino-5-oxopentanoate (R02272, EC 5.4.3.8). Catalysed by glutamate-1-semialdehyde 2,1-aminomutase: LY180_00750.
* 5-Aminolevulinate <=> Porphobilinogen. 2 5-Aminolevulinate <=> Porphobilinogen + 2 H2O (R00036, EC 4.2.1.24). Catalysed by porphobilinogen synthase: LY180_02230.
* Porphobilinogen <=> Hydroxymethylbilane. 4 Porphobilinogen + H2O <=> Hydroxymethylbilane + 4 Ammonia (R00084, EC 2.5.1.61). Catalysed by hydroxymethylbilane synthase: hemC (LY180_19705).
* Hydroxymethylbilane <=> Uroporphyrinogen III. Hydroxymethylbilane <=> Uroporphyrinogen III + H2O (R03165, EC 4.2.1.75). Catalysed by uroporphyrinogen-III synthase: hemD (LY180_19700).
* Uroporphyrinogen III <=> Precorrin 2. 2 S-Adenosyl-L-methionine + Uroporphyrinogen III <=> 2 S-Adenosyl-L-homocysteine + Precorrin 2 (R03194, EC 2.1.1.107). Catalysed by uroporphyrin-III C-methyltransferase / precorrin-2 dehydrogenase / sirohydrochlorin ferrochelatase: cysG (LY180_17275); uroporphyrin-III C-methyltransferase: LY180_19695.
* Precorrin 2 <=> Sirohydrochlorin. Precorrin 2 + NAD+ <=> Sirohydrochlorin + NADH + H+ (R03947, EC 1.3.1.76). Catalysed by uroporphyrin-III C-methyltransferase / precorrin-2 dehydrogenase / sirohydrochlorin ferrochelatase: cysG.
* Isocitrate <=> Glyoxylate. Isocitrate <=> Succinate + Glyoxylate (R00479, EC 4.1.3.1). Catalysed by isocitrate/methylisocitrate lyase: LY180_21065.
* 3-Phospho-D-glycerate <=> 3-Phosphonooxypyruvate. 3-Phospho-D-glycerate + NAD+ <=> 3-Phosphonooxypyruvate + NADH + H+ (R01513, EC 1.1.1.95). Catalysed by D-3-phosphoglycerate dehydrogenase / 2-oxoglutarate reductase: LY180_14990.
* D-Ribose 5-phosphate <=> 5-Phospho-alpha-D-ribose 1-diphosphate. ATP + D-Ribose 5-phosphate <=> AMP + 5-Phospho-alpha-D-ribose 1-diphosphate (R01049, EC 2.7.6.1). Catalysed by ribose-phosphate pyrophosphokinase: LY180_06130.
* L-Serine <=> O-Acetyl-L-serine. L-Serine + Acetyl-CoA <=> O-Acetyl-L-serine + CoA (R00586, EC 2.3.1.30). Catalysed by serine O-acetyltransferase: cysE (LY180_18585).
* L-Serine <=> 5,10-Methylenetetrahydromethanopterin. L-Serine + 5,6,7,8-Tetrahydromethanopterin <=> 5,10-Methylenetetrahydromethanopterin + Glycine + H2O (R09099, EC 2.1.2.1). Catalysed by glycine hydroxymethyltransferase: glyA.
* 2-Phospho-D-glycerate <=> 3-Phospho-D-glycerate (R01518, EC 5.4.2.11, 5.4.2.12). Catalysed by 2,3-bisphosphoglycerate-dependent phosphoglycerate mutase: gpmA (LY180_03980); 2,3-bisphosphoglycerate-independent phosphoglycerate mutase: LY180_18610; 2,3-bisphosphoglycerate-dependent phosphoglycerate mutase: LY180_23065.
* alpha-D-Glucose 6-phosphate <=> beta-D-Fructose 6-phosphate (R02740, EC 5.3.1.9). Catalysed by glucose-6-phosphate isomerase: pgi.
* 4-Hydroxybenzoate <=> Phenol. 4-Hydroxybenzoate <=> Phenol + CO2 (R01238, EC 4.1.1.61). Catalysed by flavin prenyltransferase: LY180_11975, LY180_13915; vanillate/4-hydroxybenzoate decarboxylase subunit D: LY180_13905.
* Formate <=> CO2. Formate + NAD+ <=> H+ + CO2 + NADH (R00519, EC 1.17.1.9). Catalysed by formate dehydrogenase major subunit: LY180_20200, LY180_20205; formate dehydrogenase iron-sulfur subunit: LY180_20195; formate dehydrogenase subunit gamma: LY180_20190.
* S-(Hydroxymethyl)glutathione <=> S-Formylglutathione. S-(Hydroxymethyl)glutathione + NAD+ <=> S-Formylglutathione + NADH + H+ (R06983, EC 1.1.1.284). Catalysed by S-(hydroxymethyl)glutathione dehydrogenase / alcohol dehydrogenase: LY180_02170.
* S-Formylglutathione <=> Formate. S-Formylglutathione + H2O <=> Formate + Glutathione (R00527, EC 3.1.2.12). Catalysed by S-formylglutathione hydrolase: LY180_02165, LY180_11260.
* D-Gluconic acid <=> 6-Phospho-D-gluconate. ATP + D-Gluconic acid <=> ADP + 6-Phospho-D-gluconate (R01737, EC 2.7.1.12). Catalysed by gluconokinase: gntK (LY180_17635), gntK (LY180_22405).
* 2-Dehydro-3-deoxy-D-gluconate <=> (4S)-4,6-Dihydroxy-2,5-dioxohexanoate. 2-Dehydro-3-deoxy-D-gluconate + NAD+ <=> (4S)-4,6-Dihydroxy-2,5-dioxohexanoate + NADH + H+ (R01542, EC 1.1.1.127). Catalysed by 2-dehydro-3-deoxy-D-gluconate 5-dehydrogenase: LY180_14590.
* L-Aspartate 4-semialdehyde <=> (2S,4S)-4-Hydroxy-2,3,4,5-tetrahydrodipicolinate. L-Aspartate 4-semialdehyde + Pyruvate <=> (2S,4S)-4-Hydroxy-2,3,4,5-tetrahydrodipicolinate + H2O (R10147, EC 4.3.3.7). Catalysed by 4-hydroxy-tetrahydrodipicolinate synthase: LY180_12710.
* 2-Oxohept-3-enedioate <=> 2,4-Dihydroxyhept-2-enedioate. 2-Oxohept-3-enedioate + H2O <=> 2,4-Dihydroxyhept-2-enedioate (R04132, EC 4.2.1.-). Catalysed by 2-oxo-hept-3-ene-1,7-dioate hydratase: LY180_22820.
* 3-Hydroxypimeloyl-CoA <=> 3-Oxopimeloyl-CoA. 3-Hydroxypimeloyl-CoA + NAD+ <=> 3-Oxopimeloyl-CoA + NADH + H+ (R05305, EC 1.1.1.35). Catalysed by 3-hydroxyacyl-CoA dehydrogenase / enoyl-CoA hydratase / 3-hydroxybutyryl-CoA epimerase: fadJ; 3-hydroxyacyl-CoA dehydrogenase / enoyl-CoA hydratase / 3-hydroxybutyryl-CoA epimerase / enoyl-CoA isomerase: fadB.
* 3-Oxopimeloyl-CoA <=> Glutaryl-CoA. 3-Oxopimeloyl-CoA + CoA <=> Glutaryl-CoA + Acetyl-CoA (R05586, EC 2.3.1.16). Catalysed by acetyl-CoA acyltransferase: fadI, fadA.
* Xanthine <=> Urate. Xanthine + NAD+ + H2O <=> Urate + NADH + H+ (R02103, EC 1.17.1.4). Catalysed by xanthine dehydrogenase YagR molybdenum-binding subunit: LY180_01800; xanthine dehydrogenase YagS FAD-binding subunit: LY180_01805.
* 5-Hydroxyisourate <=> 5-Hydroxy-2-oxo-4-ureido-2,5-dihydro-1H-imidazole-5-carboxylate. 5-Hydroxyisourate + H2O <=> 5-Hydroxy-2-oxo-4-ureido-2,5-dihydro-1H-imidazole-5-carboxylate (R06601, EC 3.5.2.17). Catalysed by 5-hydroxyisourate hydrolase: LY180_10200.
* (S)-Allantoin <=> Allantoate. (S)-Allantoin + H2O <=> Allantoate (R02425, EC 3.5.2.5). Catalysed by allantoinase: LY180_02890.
* Ammonia <=> L-Glutamine. ATP + L-Glutamate + Ammonia <=> ADP + Orthophosphate + L-Glutamine (R00253, EC 6.3.1.2). Catalysed by glutamine synthetase: glnA (LY180_20055).
* (S)-Ureidoglycolate <=> Oxalureate. (S)-Ureidoglycolate + NAD+ <=> Oxalureate + NADH + H+ (R02935, EC 1.1.1.350). Catalysed by ureidoglycolate dehydrogenase (NAD+): LY180_02915.
* (S)-Ureidoglycolate <=> Oxalureate. (S)-Ureidoglycolate + NADP+ <=> Oxalureate + NADPH + H+ (R02936, EC 1.1.1.154). Catalysed by ureidoglycolate dehydrogenase (NAD+): LY180_02915.
* Allantoate <=> (S)-Ureidoglycine. Allantoate + H2O <=> (S)-Ureidoglycine + Ammonia + CO2 (R02423, EC 3.5.3.9). Catalysed by allantoate deiminase: LY180_02910.
* (S)-Ureidoglycine <=> (S)-Ureidoglycolate. (S)-Ureidoglycine + H2O <=> (S)-Ureidoglycolate + Ammonia (R05554, EC 3.5.3.26). Catalysed by (S)-ureidoglycine aminohydrolase: LY180_02905.
* 3'-Phosphoadenylyl sulfate <=> Adenylyl sulfate. 3'-Phosphoadenylyl sulfate + H2O <=> Adenylyl sulfate + Orthophosphate (R00508, EC 3.1.3.7). Catalysed by 3'(2'), 5'-bisphosphate nucleotidase: LY180_22145.
* O-Succinyl-L-homoserine + Hydrogen sulfide <=> L-Homocysteine + Succinate (R01288, EC 2.5.1.48). Catalysed by cystathionine gamma-synthase: LY180_20670.
* Thiosulfate <=> Sulfite. Thiosulfate + Cyanide ion <=> Sulfite + Thiocyanate (R01931, EC 2.8.1.1). Catalysed by thiosulfate/3-mercaptopyruvate sulfurtransferase: sseA (LY180_12925); thiosulfate sulfurtransferase: glpE (LY180_17560); thiosulfate sulfurtransferase: LY180_06660.
* Carbamoyl phosphate <=> Ammonia + CO2. ATP + Ammonia + HCO3- <=> ADP + Carbamoyl phosphate + H2O (R00150, EC 2.7.2.2). Catalysed by carbamate kinase: LY180_01990, LY180_02935, LY180_14790.
* D-Glucose 1-phosphate <=> UDP-glucose. UTP + D-Glucose 1-phosphate <=> Diphosphate + UDP-glucose (R00289, EC 2.7.7.9). Catalysed by UTP--glucose-1-phosphate uridylyltransferase: LY180_06285, LY180_10490.
* UDP-glucose <=> UDP-glucuronate. UDP-glucose + H2O + 2 NAD+ <=> UDP-glucuronate + 2 NADH + 2 H+ (R00286, EC 1.1.1.22). Catalysed by UDPglucose 6-dehydrogenase: LY180_10435.
* O-Phospho-L-serine <=> L-Serine. O-Phospho-L-serine + H2O <=> L-Serine + Orthophosphate (R00582, EC 3.1.3.3). Catalysed by phosphoserine phosphatase: serB (LY180_23030).
* (R)-Lactate <=> Pyruvate. (R)-Lactate + NAD+ <=> Pyruvate + NADH + H+ (R00704, EC 1.1.1.28). Catalysed by D-lactate dehydrogenase (quinone): LY180_11155.
* Ethanol <=> Acetaldehyde. Ethanol + NADP+ <=> Acetaldehyde + NADPH + H+ (R00746, EC 1.1.1.2). Catalysed by alcohol/geraniol dehydrogenase (NADP+): LY180_22410; alcohol dehydrogenase (NADP+): LY180_02025.
* Ethanol <=> Acetaldehyde. Ethanol + NAD+ <=> Acetaldehyde + NADH + H+ (R00754, EC 1.1.1.1). Catalysed by S-(hydroxymethyl)glutathione dehydrogenase / alcohol dehydrogenase: LY180_02170; alcohol dehydrogenase: LY180_12570; alcohol dehydrogenase, propanol-preferring: adhP (LY180_07665), adhP (LY180_21025); alcohol dehydrogenase: LY180_18465, LY180_21030.
* D-Fructose 1-phosphate <=> Glycerone phosphate. D-Fructose 1-phosphate <=> Glycerone phosphate + D-Glyceraldehyde (R02568, EC 4.1.2.13). Catalysed by fructose-bisphosphate aldolase, class II: LY180_15055; fructose-bisphosphate aldolase, class I: LY180_10965.
* D-Glucose 1-phosphate <=> alpha-D-Glucose. D-Glucose 1-phosphate + H2O <=> alpha-D-Glucose + Orthophosphate (R00947, EC 3.1.3.10). Catalysed by glucose-1-phosphatase: LY180_05250; glucose-1-phosphatase: LY180_20130.
* alpha-D-Glucose <=> beta-D-Glucose (R01602, EC 5.1.3.3). Catalysed by aldose 1-epimerase: galM (LY180_03985), LY180_20100.
* beta-D-Glucose <=> beta-D-Glucose 6-phosphate. ATP + beta-D-Glucose <=> ADP + beta-D-Glucose 6-phosphate (R01600, EC 2.7.1.2). Catalysed by glucokinase: glk (LY180_12315).
* alpha-D-Glucose <=> alpha-D-Glucose 6-phosphate. ATP + alpha-D-Glucose <=> ADP + alpha-D-Glucose 6-phosphate (R01786, EC 2.7.1.2). Catalysed by glucokinase: glk.
* D-Glucose 1-phosphate <=> alpha-D-Glucose 6-phosphate (R00959, EC 5.4.2.2). Catalysed by phosphoglucomutase: LY180_03670.
* Butanal <=> Butanoyl-CoA. Butanal + CoA + NAD+ <=> Butanoyl-CoA + NADH + H+ (R01172, EC 1.2.1.10). Catalysed by acetaldehyde dehydrogenase: LY180_02145.
* Benzoyl phosphate <=> Benzoate. Benzoyl phosphate + H2O <=> Benzoate + Orthophosphate (R01421, EC 3.6.1.7). Catalysed by acylphosphatase: LY180_05080.
* D-Glucuronate <=> D-Fructuronate (R01482, EC 5.3.1.12). Catalysed by glucuronate isomerase: LY180_15955.
* Pyridoxine <=> Pyridoxal. Pyridoxine + NADP+ <=> Pyridoxal + NADPH + H+ (R01708, EC 1.1.1.65). Catalysed by pyridoxine 4-dehydrogenase: LY180_07325.
* Pyridoxamine <=> Pyridoxal. Pyridoxamine + H2O + Oxygen <=> Pyridoxal + Ammonia + Hydrogen peroxide (R01710, EC 1.4.3.5). Catalysed by pyridoxamine 5'-phosphate oxidase: LY180_08545.
* Pyridoxine <=> Pyridoxal. Pyridoxine + Oxygen <=> Pyridoxal + Hydrogen peroxide (R01711, EC 1.4.3.5). Catalysed by pyridoxamine 5'-phosphate oxidase: LY180_08545.
* L-Homoserine <=> O-Phospho-L-homoserine. ATP + L-Homoserine <=> ADP + O-Phospho-L-homoserine (R01771, EC 2.7.1.39). Catalysed by homoserine kinase: LY180_00015.
* O-Phospho-L-homoserine <=> L-Threonine. O-Phospho-L-homoserine + H2O <=> L-Threonine + Orthophosphate (R01466, EC 4.2.3.1). Catalysed by threonine synthase: LY180_00020.
* L-Threonine <=> Glycine. L-Threonine <=> Glycine + Acetaldehyde (R00751, EC 4.1.2.48). Catalysed by threonine aldolase: LY180_04575.
* L-Homoserine <=> L-Aspartate 4-semialdehyde. L-Homoserine + NAD+ <=> L-Aspartate 4-semialdehyde + NADH + H+ (R01773, EC 1.1.1.3). Catalysed by bifunctional aspartokinase / homoserine dehydrogenase 1: thrA; bifunctional aspartokinase / homoserine dehydrogenase 2: metL.
* L-Homoserine <=> L-Aspartate 4-semialdehyde. L-Homoserine + NADP+ <=> L-Aspartate 4-semialdehyde + NADPH + H+ (R01775, EC 1.1.1.3). Catalysed by bifunctional aspartokinase / homoserine dehydrogenase 1: thrA; bifunctional aspartokinase / homoserine dehydrogenase 2: metL.
* L-Homoserine <=> O-Succinyl-L-homoserine. Succinyl-CoA + L-Homoserine <=> CoA + O-Succinyl-L-homoserine (R01777, EC 2.3.1.46). Catalysed by homoserine O-succinyltransferase/O-acetyltransferase: LY180_21055.
* Pectin <=> Pectate. Pectin + n H2O <=> n Methanol + Pectate (R02362, EC 3.1.1.11). Catalysed by pectinesterase: LY180_04065.
* L-Rhamnose <=> L-Rhamnulose (R02437, EC 5.3.1.14). Catalysed by L-rhamnose isomerase: LY180_20250.
* L-Rhamnulose <=> L-Rhamnulose 1-phosphate. ATP + L-Rhamnulose <=> ADP + L-Rhamnulose 1-phosphate (R03014, EC 2.7.1.5). Catalysed by rhamnulokinase: rhaB (LY180_20255).
* L-Rhamnulose 1-phosphate <=> (S)-Lactaldehyde + Glycerone phosphate. L-Rhamnulose 1-phosphate <=> Glycerone phosphate + (S)-Lactaldehyde (R02263, EC 4.1.2.19). Catalysed by rhamnulose-1-phosphate aldolase: LY180_20245.
* (S)-Lactaldehyde <=> (S)-Lactate. (S)-Lactaldehyde + NAD+ + H2O <=> (S)-Lactate + NADH + H+ (R01446, EC 1.2.1.22). Catalysed by lactaldehyde dehydrogenase / glycolaldehyde dehydrogenase: LY180_07370.
* 2-Dehydro-3-deoxy-L-rhamnonate <=> (S)-Lactaldehyde. 2-Dehydro-3-deoxy-L-rhamnonate <=> (S)-Lactaldehyde + Pyruvate (R02261, EC 4.1.2.53). Catalysed by 2-dehydro-3-deoxy-L-rhamnonate aldolase: LY180_11675.
* D-Mannonate <=> D-Fructuronate. D-Mannonate + NAD+ <=> D-Fructuronate + NADH + H+ (R02454, EC 1.1.1.57). Catalysed by fructuronate reductase: LY180_07920, LY180_22675.
* Trimethylamine N-oxide <=> Trimethylamine. Trimethylamine + 2 Ferricytochrome c + H2O <=> Trimethylamine N-oxide + 2 Ferrocytochrome c + 2 H+ (R02560, EC 1.7.2.3). Catalysed by trimethylamine-N-oxide reductase (cytochrome c): LY180_05225; trimethylamine-N-oxide reductase (cytochrome c): bisC (LY180_09745).
* 4-Hydroxyphenylacetate <=> 3,4-Dihydroxyphenylacetate. 4-Hydroxyphenylacetate + Oxygen + NADH + H+ <=> 3,4-Dihydroxyphenylacetate + NAD+ + H2O (R02698, EC 1.14.14.9). Catalysed by 4-hydroxyphenylacetate 3-monooxygenase: LY180_22800; flavin reductase (NADH): LY180_22795.
* N-Succinyl-LL-2,6-diaminoheptanedioate <=> LL-2,6-Diaminoheptanedioate. N-Succinyl-LL-2,6-diaminoheptanedioate + H2O <=> Succinate + LL-2,6-Diaminoheptanedioate (R02734, EC 3.5.1.18). Catalysed by succinyl-diaminopimelate desuccinylase: LY180_12665.
* LL-2,6-Diaminoheptanedioate <=> meso-2,6-Diaminoheptanedioate (R02735, EC 5.1.1.7). Catalysed by diaminopimelate epimerase: dapF (LY180_19725).
* meso-2,6-Diaminoheptanedioate <=> L-Lysine. meso-2,6-Diaminoheptanedioate <=> L-Lysine + CO2 (R00451, EC 4.1.1.20). Catalysed by diaminopimelate decarboxylase: LY180_14570.
* Oxamate + Carbamoyl phosphate <=> Oxalureate. Carbamoyl phosphate + Oxamate <=> Orthophosphate + Oxalureate (R02937, EC 2.1.3.5). Catalysed by oxamate carbamoyltransferase subunit AllF: LY180_02920.
* L-Fucose <=> L-Fuculose (R03163, EC 5.3.1.25, 5.3.1.3). Catalysed by L-fucose/D-arabinose isomerase: fucI (LY180_14240).
* L-Fuculose <=> L-Fuculose 1-phosphate. ATP + L-Fuculose <=> ADP + L-Fuculose 1-phosphate (R03241, EC 2.7.1.51). Catalysed by L-fuculokinase: LY180_14245.
* L-Fuculose 1-phosphate <=> (S)-Lactaldehyde + Glycerone phosphate. L-Fuculose 1-phosphate <=> Glycerone phosphate + (S)-Lactaldehyde (R02262, EC 4.1.2.17). Catalysed by L-fuculose-phosphate aldolase: LY180_14230.
* D-Fructose <=> D-Fructose 1-phosphate. Protein N(pi)-phospho-L-histidine + D-Fructose <=> Protein histidine + D-Fructose 1-phosphate (R03232, EC 2.7.1.202). Catalysed by fructose PTS system EIIBC or EIIC component: LY180_11325.
* D-Allose <=> D-Allose 6-phosphate. ATP + D-Allose <=> ADP + D-Allose 6-phosphate (R03576, EC 2.7.1.55). Catalysed by allose kinase: LY180_21455.
* D-Allose 6-phosphate <=> D-Allulose 6-phosphate (R09030, EC 5.3.1.6). Catalysed by ribose 5-phosphate isomerase B: LY180_21490.
* D-Allulose 6-phosphate <=> D-Fructose 6-phosphate (R09031, EC 5.1.3.-). Catalysed by D-allulose-6-phosphate 3-epimerase: LY180_21460.
* Geraniol <=> Geranial. Geraniol + NADP+ <=> Geranial + NADPH + H+ (R03581, EC 1.1.1.183). Catalysed by alcohol/geraniol dehydrogenase (NADP+): LY180_22410.
* 7-Methyl-3-oxo-6-octenoyl-CoA <=> 5-Methylhex-4-enoyl-CoA + Acetyl-CoA. 7-Methyl-3-oxo-6-octenoyl-CoA + CoA <=> 5-Methylhex-4-enoyl-CoA + Acetyl-CoA (R08091, EC 2.3.1.16). Catalysed by acetyl-CoA acyltransferase: fadI, fadA.
* (2E)-5-Methylhexa-2,4-dienoyl-CoA <=> 3-Hydroxy-5-methylhex-4-enoyl-CoA. (2E)-5-Methylhexa-2,4-dienoyl-CoA + H2O <=> 3-Hydroxy-5-methylhex-4-enoyl-CoA (R08093, EC 4.2.1.17). Catalysed by enoyl-CoA hydratase: LY180_07285; 3-hydroxyacyl-CoA dehydrogenase / enoyl-CoA hydratase / 3-hydroxybutyryl-CoA epimerase: fadJ; 3-hydroxyacyl-CoA dehydrogenase / enoyl-CoA hydratase / 3-hydroxybutyryl-CoA epimerase / enoyl-CoA isomerase: fadB.
* 3-Hydroxy-5-methylhex-4-enoyl-CoA <=> 5-Methyl-3-oxo-4-hexenoyl-CoA. 3-Hydroxy-5-methylhex-4-enoyl-CoA + NAD+ <=> 5-Methyl-3-oxo-4-hexenoyl-CoA + NADH + H+ (R08094, EC 1.1.1.35). Catalysed by 3-hydroxyacyl-CoA dehydrogenase / enoyl-CoA hydratase / 3-hydroxybutyryl-CoA epimerase: fadJ; 3-hydroxyacyl-CoA dehydrogenase / enoyl-CoA hydratase / 3-hydroxybutyryl-CoA epimerase / enoyl-CoA isomerase: fadB.
* 5-Methyl-3-oxo-4-hexenoyl-CoA <=> 3-Methylcrotonyl-CoA. 5-Methyl-3-oxo-4-hexenoyl-CoA + CoA <=> 3-Methylcrotonyl-CoA + Acetyl-CoA (R08095, EC 2.3.1.16). Catalysed by acetyl-CoA acyltransferase: fadI, fadA.
* O-Phospho-L-serine <=> 3-Phosphonooxypyruvate. O-Phospho-L-serine + 2-Oxoglutarate <=> 3-Phosphonooxypyruvate + L-Glutamate (R04173, EC 2.6.1.52). Catalysed by phosphoserine aminotransferase: LY180_04765.
* 2,3,4,5-Tetrahydrodipicolinate <=> (2S,4S)-4-Hydroxy-2,3,4,5-tetrahydrodipicolinate. 2,3,4,5-Tetrahydrodipicolinate + NAD+ + H2O <=> (2S,4S)-4-Hydroxy-2,3,4,5-tetrahydrodipicolinate + NADH + H+ (R04198, EC 1.17.1.8). Catalysed by 4-hydroxy-tetrahydrodipicolinate reductase: LY180_00155.
* 2,3,4,5-Tetrahydrodipicolinate <=> (2S,4S)-4-Hydroxy-2,3,4,5-tetrahydrodipicolinate. 2,3,4,5-Tetrahydrodipicolinate + NADP+ + H2O <=> (2S,4S)-4-Hydroxy-2,3,4,5-tetrahydrodipicolinate + NADPH + H+ (R04199, EC 1.17.1.8). Catalysed by 4-hydroxy-tetrahydrodipicolinate reductase: LY180_00155.
* Protoanemonin <=> cis-Acetylacrylate. Protoanemonin + H2O <=> cis-Acetylacrylate (R05510, EC 3.1.1.45). Catalysed by carboxymethylenebutenolidase: LY180_15525, LY180_19850.
* 2,3,4,5-Tetrahydrodipicolinate <=> N-Succinyl-2-L-amino-6-oxoheptanedioate. Succinyl-CoA + 2,3,4,5-Tetrahydrodipicolinate + H2O <=> CoA + N-Succinyl-2-L-amino-6-oxoheptanedioate (R04365, EC 2.3.1.117). Catalysed by 2,3,4,5-tetrahydropyridine-2,6-dicarboxylate N-succinyltransferase: dapD (LY180_00800).
* N-Succinyl-LL-2,6-diaminoheptanedioate <=> N-Succinyl-2-L-amino-6-oxoheptanedioate. N-Succinyl-LL-2,6-diaminoheptanedioate + 2-Oxoglutarate <=> N-Succinyl-2-L-amino-6-oxoheptanedioate + L-Glutamate (R04475, EC 2.6.1.17). Catalysed by acetylornithine/N-succinyldiaminopimelate aminotransferase: argD (LY180_17230).
* cis-4-Carboxymethylenebut-2-en-4-olide <=> 2-Maleylacetate. cis-4-Carboxymethylenebut-2-en-4-olide + H2O <=> 2-Maleylacetate (R03893, EC 3.1.1.45). Catalysed by carboxymethylenebutenolidase: LY180_15525, LY180_19850.
* trans-3-Chloro-2-propene-1-ol <=> trans-3-Chloroallyl aldehyde. trans-3-Chloro-2-propene-1-ol + NAD+ <=> trans-3-Chloroallyl aldehyde + NADH + H+ (R05233, EC 1.1.1.1). Catalysed by S-(hydroxymethyl)glutathione dehydrogenase / alcohol dehydrogenase: LY180_02170; alcohol dehydrogenase, propanol-preferring: adhP; alcohol dehydrogenase: LY180_18465, LY180_21030.
* cis-3-Chloro-2-propene-1-ol <=> cis-3-Chloroallyl aldehyde. cis-3-Chloro-2-propene-1-ol + NAD+ <=> cis-3-Chloroallyl aldehyde + NADH + H+ (R05234, EC 1.1.1.1). Catalysed by S-(hydroxymethyl)glutathione dehydrogenase / alcohol dehydrogenase: LY180_02170; alcohol dehydrogenase, propanol-preferring: adhP; alcohol dehydrogenase: LY180_18465, LY180_21030.
* Phenylacetaldehyde <=> Phenylacetic acid. Phenylacetaldehyde + NAD+ + H2O <=> Phenylacetic acid + NADH + H+ (R02536, EC 1.2.1.39). Catalysed by phenylacetaldehyde dehydrogenase: LY180_07245.
* Benzoylacetyl-CoA <=> Benzoyl-CoA. Benzoylacetyl-CoA + CoA <=> Benzoyl-CoA + Acetyl-CoA (R05506, EC 2.3.1.16). Catalysed by acetyl-CoA acyltransferase: fadI, fadA.
* 3-(2,3-Dihydroxyphenyl)propanoate <=> 2-Hydroxy-6-oxonona-2,4-diene-1,9-dioate. 3-(2,3-Dihydroxyphenyl)propanoate + Oxygen <=> 2-Hydroxy-6-oxonona-2,4-diene-1,9-dioate (R04376, EC 1.13.11.16). Catalysed by 2,3-dihydroxyphenylpropionate 1,2-dioxygenase: mhpB.
* 3-(3-Hydroxyphenyl)propanoic acid <=> 3-(2,3-Dihydroxyphenyl)propanoate. 3-(3-Hydroxyphenyl)propanoic acid + Oxygen + NADH + H+ <=> 3-(2,3-Dihydroxyphenyl)propanoate + H2O + NAD+ (R06786, EC 1.14.13.127). Catalysed by 3-(3-hydroxy-phenyl)propionate hydroxylase: mhpA.
* Phenylpropanoate <=> cis-3-(Carboxy-ethyl)-3,5-cyclo-hexadiene-1,2-diol. Phenylpropanoate + Oxygen + NADH + H+ <=> cis-3-(Carboxy-ethyl)-3,5-cyclo-hexadiene-1,2-diol + NAD+ (R06782, EC 1.14.12.19). Catalysed by 3-phenylpropionate/trans-cinnamate dioxygenase ferredoxin reductase component: LY180_13040; 3-phenylpropionate/trans-cinnamate dioxygenase subunit alpha: LY180_13020; 3-phenylpropionate/trans-cinnamate dioxygenase subunit beta: LY180_13025; 3-phenylpropionate/trans-cinnamate dioxygenase ferredoxin component: LY180_13030.
* cis-3-(Carboxy-ethyl)-3,5-cyclo-hexadiene-1,2-diol <=> 3-(2,3-Dihydroxyphenyl)propanoate. cis-3-(Carboxy-ethyl)-3,5-cyclo-hexadiene-1,2-diol + NAD+ <=> 3-(2,3-Dihydroxyphenyl)propanoate + NADH + H+ (R06784, EC 1.3.1.87). Catalysed by 2,3-dihydroxy-2,3-dihydrophenylpropionate dehydrogenase: LY180_13035.
* cis-2-Chloro-4-carboxymethylenebut-2-en-1,4-olide <=> 2-Chloromaleylacetate. cis-2-Chloro-4-carboxymethylenebut-2-en-1,4-olide + H2O <=> 2-Chloromaleylacetate (R05511, EC 3.1.1.45). Catalysed by carboxymethylenebutenolidase: LY180_15525, LY180_19850.
* trans-4-Carboxymethylenebut-2-en-4-olide <=> 2-Maleylacetate. trans-4-Carboxymethylenebut-2-en-4-olide + H2O <=> 2-Maleylacetate (R06838, EC 3.1.1.45). Catalysed by carboxymethylenebutenolidase: LY180_15525, LY180_19850.
* D-Mannonate <=> 2-Dehydro-3-deoxy-D-gluconate. D-Mannonate <=> 2-Dehydro-3-deoxy-D-gluconate + H2O (R05606, EC 4.2.1.8). Catalysed by mannonate dehydratase: LY180_22670; mannonate dehydratase: LY180_08235.
* 2,5-Dichloro-carboxymethylenebut-2-en-4-olide <=> 2,5-Dichloro-4-oxohex-2-enedioate. 2,5-Dichloro-carboxymethylenebut-2-en-4-olide + H2O <=> 2,5-Dichloro-4-oxohex-2-enedioate (R06835, EC 3.1.1.45). Catalysed by carboxymethylenebutenolidase: LY180_15525, LY180_19850.
* 1-Hydroxymethylnaphthalene <=> 1-Naphthaldehyde. 1-Hydroxymethylnaphthalene + NAD+ <=> 1-Naphthaldehyde + NADH + H+ (R06917, EC 1.1.1.1). Catalysed by S-(hydroxymethyl)glutathione dehydrogenase / alcohol dehydrogenase: LY180_02170; alcohol dehydrogenase, propanol-preferring: adhP; alcohol dehydrogenase: LY180_18465, LY180_21030.
* (2-Naphthyl)methanol <=> 2-Naphthaldehyde. (2-Naphthyl)methanol + NAD+ <=> 2-Naphthaldehyde + NADH + H+ (R06927, EC 1.1.1.1). Catalysed by S-(hydroxymethyl)glutathione dehydrogenase / alcohol dehydrogenase: LY180_02170; alcohol dehydrogenase, propanol-preferring: adhP; alcohol dehydrogenase: LY180_18465, LY180_21030.
* 3-Hydroxy-5-oxohexanoate <=> 3-Hydroxy-5-oxohexanoyl-CoA. 3-Hydroxy-5-oxohexanoate + Acetyl-CoA <=> 3-Hydroxy-5-oxohexanoyl-CoA + Acetate (R07832, EC 2.8.3.8). Catalysed by acetate CoA-transferase: LY180_08825.
* Trinitrotoluene <=> 4-Hydroxylamino-2,6-dinitrotoluene. Trinitrotoluene + 2 NADPH + 2 H+ <=> 4-Hydroxylamino-2,6-dinitrotoluene + 2 NADP+ + H2O (R08014, EC 1.-.-.-). Catalysed by nitroreductase / dihydropteridine reductase: LY180_03120; N-ethylmaleimide reductase: LY180_08605.
* 2,4-Diamino-6-nitrotoluene <=> 2,4-Diamino-6-hydroxylaminotoluene (R08034, EC 1.12.99.6). Catalysed by hydrogenase large subunit: LY180_05105, LY180_15500; hydrogenase small subunit: LY180_05100, LY180_15515.
* Trinitrotoluene <=> 4-Hydroxylamino-2,6-dinitrotoluene. Trinitrotoluene + 2 NADH + 2 H+ <=> 4-Hydroxylamino-2,6-dinitrotoluene + 2 NAD+ + H2O (R08017, EC 1.-.-.-). Catalysed by nitroreductase / dihydropteridine reductase: LY180_03120; N-ethylmaleimide reductase: LY180_08605.
* Trinitrotoluene <=> 2-Hydroxylamino-4,6-dinitrotoluene. Trinitrotoluene + 2 NADH + 2 H+ <=> 2-Hydroxylamino-4,6-dinitrotoluene + 2 NAD+ + H2O (R08042, EC 1.-.-.-). Catalysed by nitroreductase / dihydropteridine reductase: LY180_03120; N-ethylmaleimide reductase: LY180_08605.
* Nerol <=> cis-Citral. Nerol + NADP+ <=> cis-Citral + NADPH + H+ (R08083, EC 1.1.1.183). Catalysed by alcohol/geraniol dehydrogenase (NADP+): LY180_22410.
* 5-Fluoromuconolactone <=> 2-Maleylacetate. 5-Fluoromuconolactone + H2O <=> 2-Maleylacetate + Hydrofluoric acid (R08120, EC 3.1.1.45). Catalysed by carboxymethylenebutenolidase: LY180_15525, LY180_19850.
* 4-Fluoromuconolactone <=> 2-Maleylacetate. 4-Fluoromuconolactone + H2O <=> 2-Maleylacetate + Hydrofluoric acid (R08121, EC 3.1.1.45). Catalysed by carboxymethylenebutenolidase: LY180_15525, LY180_19850.
* 2,3,5-Trichlorodienelactone <=> 2,3,5-Trichloromaleylacetate. 2,3,5-Trichlorodienelactone + H2O <=> 2,3,5-Trichloromaleylacetate (R09136, EC 3.1.1.45). Catalysed by carboxymethylenebutenolidase: LY180_15525, LY180_19850.
* 3-Chloro-2-methyldienelactone <=> 3-Chloro-2-methylmaleylacetate. 3-Chloro-2-methyldienelactone + H2O <=> 3-Chloro-2-methylmaleylacetate (R09220, EC 3.1.1.45). Catalysed by carboxymethylenebutenolidase: LY180_15525, LY180_19850.
* 2-Chloro-5-methyl-cis-dienelactone <=> 2-Chloro-5-methylmaleylacetate. 2-Chloro-5-methyl-cis-dienelactone + H2O <=> 2-Chloro-5-methylmaleylacetate (R09222, EC 3.1.1.45). Catalysed by carboxymethylenebutenolidase: LY180_15525, LY180_19850.
* (R)-Lactate <=> Methylglyoxal. (R)-Lactate <=> Methylglyoxal + H2O (R09796, EC 4.2.1.130). Catalysed by D-lactate dehydratase / protein deglycase: LY180_10185.
* Methanesulfonic acid <=> Sulfite. Methanesulfonic acid + Reduced FMN + Oxygen <=> FMN + Sulfite + H2O + Formaldehyde (R10206, EC 1.14.14.34, 1.14.14.5). Catalysed by FMN reductase: LY180_04925; alkanesulfonate monooxygenase: LY180_04915.
* 3,24-Dioxocholest-4-en-26-oyl-CoA <=> 3-Oxochol-4-en-24-oyl-CoA. 3,24-Dioxocholest-4-en-26-oyl-CoA + CoA <=> 3-Oxochol-4-en-24-oyl-CoA + Propanoyl-CoA (R13467, EC 2.3.1.16). Catalysed by acetyl-CoA acyltransferase: fadI, fadA.
* 3,22-Dioxochol-4-en-24-oyl-CoA <=> 3-Oxopregnene-20-carboxyl-CoA. 3,22-Dioxochol-4-en-24-oyl-CoA + CoA <=> 3-Oxopregnene-20-carboxyl-CoA + Acetyl-CoA (R13471, EC 2.3.1.16). Catalysed by acetyl-CoA acyltransferase: fadI, fadA.
* 3-[(3aS,4S,5R,7aS)-5-Hydroxy-7a-methyl-1-oxooctahydro-1H-inden-4-yl]-3-oxopropanoyl-CoA <=> (3aS,4S,5R,7aS)-5-Hydroxy-7a-methyl-1-oxooctahydro-1H-indene-4-carboxyl-CoA + Acetyl-CoA. 3-[(3aS,4S,5R,7aS)-5-Hydroxy-7a-methyl-1-oxooctahydro-1H-inden-4-yl]-3-oxopropanoyl-CoA + CoA <=> (3aS,4S,5R,7aS)-5-Hydroxy-7a-methyl-1-oxooctahydro-1H-indene-4-carboxyl-CoA + Acetyl-CoA (R13479, EC 2.3.1.16). Catalysed by acetyl-CoA acyltransferase: fadI, fadA.
* 9-Carboxy-6-methyl-3,7-dioxononanoyl-CoA <=> 7-Carboxy-4-methyl-5-oxoheptanoyl-CoA. 9-Carboxy-6-methyl-3,7-dioxononanoyl-CoA + CoA <=> 7-Carboxy-4-methyl-5-oxoheptanoyl-CoA + Acetyl-CoA (R13483, EC 2.3.1.16). Catalysed by acetyl-CoA acyltransferase: fadI, fadA.

Other genes on the map
* LY180_14595: 5-keto-4-deoxyuronate isomerase [K01815; EC 5.3.1.17]
* fucU (LY180_14250): L-fucose mutarotase [K02431; EC 5.1.3.29]
* torD (LY180_05230): chaperone protein TorD [K03533]
* LY180_12945: 2Fe-2S ferredoxin [K04755]

Modules complete in this genome
* Pentose phosphate pathway (Pentose phosphate cycle) (M00004)
* Pentose phosphate pathway, oxidative phase, glucose-6P => ribulose-5P (M00006)
* Pentose phosphate pathway, non-oxidative phase, fructose-6P => ribose-5P (M00007)
* Entner-Doudoroff pathway, glucose-6P => glyceraldehyde-3P + pyruvate (M00008)
* Assimilatory sulfate reduction, sulfate => H2S (M00176)
* Homoprotocatechuate degradation, homoprotocatechuate => 2-oxohept-3-enedioate (M00533)
* Trans-cinnamate degradation, trans-cinnamate => acetyl-CoA (M00545)
* Dissimilatory nitrate reduction, nitrate => ammonia (M00530)
* CAM (Crassulacean acid metabolism), dark (M00168)
* Phenylacetate degradation, phenylaxetate => acetyl-CoA/succinyl-CoA (M00878)
* Lysine degradation, bacteria, L-lysine => succinate (M00956)
* Methylcitrate cycle (M00982)

Related pathways
* Glycolysis / Gluconeogenesis; Citrate cycle (TCA cycle); Pentose phosphate pathway; Fructose and mannose metabolism; Ascorbate and aldarate metabolism; Purine metabolism; Glycine, serine and threonine metabolism; Lysine biosynthesis; Lysine degradation; Tyrosine metabolism; Phenylalanine metabolism; Chlorocyclohexane and chlorobenzene degradation; Benzoate degradation; Fluorobenzoate degradation; Phosphonate and phosphinate metabolism; Inositol phosphate metabolism; Pyruvate metabolism; Dioxin degradation; Xylene degradation; Toluene degradation; Chloroalkane and chloroalkene degradation; Naphthalene degradation; Aminobenzoate degradation; Glyoxylate and dicarboxylate metabolism; Nitrotoluene degradation; Methane metabolism; Vitamin B6 metabolism; Nicotinate and nicotinamide metabolism; Pinene, camphor and geraniol degradation; Nitrogen metabolism; Sulfur metabolism; Caprolactam degradation
